Path2Models BMID000000141891: Tryptophan metabolism
Organism: Rhizobium leguminosarum bv. trifolii (strain WSM1325)
18 reactions and 53 genes.
The model assigns no subsystems; reactions are grouped by the KEGG pathway of their KEGG reaction, so a group may be only a fragment of its pathway. Arrows are two-way because the pipeline did not curate directions.

1. (S)-3-Hydroxybutanoyl-CoA hydro-lyase (MNXR1863_i), EC 4.2.1.-, 4.2.1.116, 4.2.1.17, 4.2.1.55
   H2O + crotonoyl-CoA(4-) <=> (S)-3-hydroxybutanoyl-CoA(4-)  (intracellular)
   Genes: Rleg_0244 or Rleg_0257 or Rleg_4640 or MetaCyc_GHX2_5742_MONOMER or MetaCyc_GHX2_5317_MONOMER or MetaCyc_GHX2_608_MONOMER or MetaCyc_GHX2_1335_MONOMER or MetaCyc_GHX2_1497_MONOMER or MetaCyc_GHX2_4703_MONOMER

2. (S)-3-Hydroxybutanoyl-CoA:NAD+ oxidoreductase (MNXR2899_i), EC 1.1.1.157, 1.1.1.211, 1.1.1.35
   H(+) + NADH(2-) + acetoacetyl-CoA(4-) <=> (S)-3-hydroxybutanoyl-CoA(4-) + NAD(+)  (intracellular)
   Genes: Rleg_0244 or Rleg_3856

3. 2-oxoadipate dehydrogenase complex (MNXR103_i), EC 1.2.1.52, 1.2.4.2, 1.8.1.4, 2.3.1.61
   CoA + 2-oxoadipate(2-) + NAD(+) <=> NADH(2-) + CO(2) + glutaryl-CoA(5-)  (intracellular)
   Genes: Rleg_3970

4. Glutaryl-CoA:(acceptor) 2,3-oxidoreductase (decarboxylating) (MNXR58248_i), EC 1.3.8.6, 1.3.99.7
   CO(2) + crotonoyl-CoA(4-) + a reduced electron-transfer flavoprotein <=> Electron-transferring flavoprotein + glutaryl-CoA(5-)  (intracellular)
   Genes: Rleg_6742

5. L-tryptophan:oxygen 2-oxidoreductase (decarboxylating) (MNXR7538_i), EC 1.13.12.3
   dioxygen + L-tryptophan zwitterion <=> CO(2) + H2O + indole-3-acetamide  (intracellular)

6. Indole-3-acetamide hydro-lyase (MNXR15529_i), EC 4.2.1.84
   indole-3-acetamide <=> indole-3-acetonitrile + H2O  (intracellular)
   Genes: Rleg_1540 or Rleg_2784 or Rleg_2785 or Rleg_6980 or Rleg_6981 or MetaCyc_GHX2_5879_MONOMER or MetaCyc_GHX2_5881_MONOMER or MetaCyc_GHX2_5880_MONOMER or MetaCyc_GHX2_1557_MONOMER or MetaCyc_GHX2_2814_MONOMER or MetaCyc_GHX2_2815_MONOMER

7. 3-Indoleacetonitrile aminohydrolase (MNXR3912_i), EC 3.5.5.1
   H(+) + indole-3-acetonitrile + 2 H2O <=> H(+) + NH4(+) + indole-3-acetate  (intracellular)
   Genes: Rleg_5502 or MetaCyc_GHX2_6224_MONOMER or MetaCyc_GHX2_5546_MONOMER or MetaCyc_GHX2_2377_MONOMER or MetaCyc_GHX2_2581_MONOMER or MetaCyc_GHX2_3869_MONOMER or MetaCyc_GHX2_20_MONOMER

8. Indole-3-acetaldehyde:NAD+ oxidoreductase (MNXR654_i), EC 1.2.1.3
   H2O + indole-3-acetaldehyde + NAD(+) <=> 2 H(+) + NADH(2-) + indole-3-acetate  (intracellular)
   Genes: Rleg_0442 or Rleg_2281 or Rleg_3171 or Rleg_3801 or Rleg_4113 or Rleg_5026 or Rleg_6546 or MetaCyc_GHX2_2310_MONOMER or MetaCyc_GHX2_3843_MONOMER

9. Indole-3-acetamide amidohydrolase (MNXR55042_i), EC 3.5.1.4
   H2O + indole-3-acetamide <=> NH4(+) + indole-3-acetate  (intracellular)
   Genes: Rleg_6180 or Rleg_6652 or MetaCyc_GHX2_6902_MONOMER or MetaCyc_GHX2_6430_MONOMER or MetaCyc_GHX2_5551_MONOMER or MetaCyc_GHX2_4550_MONOMER

10. 5-Hydroxykynurenamine:oxygen oxidoreductase(deaminating)(flavin-containing) (MNXR280_i), EC 1.4.3.4
   H2O + 5-hydroxykynurenamine + dioxygen <=> NH4(+) + H2O + hydrogen peroxide + quinoline-4,6-diol  (intracellular)
   Genes: Rleg_5306 or Rleg_6595

11. 3-Hydroxykynurenamine:oxygen oxidoreductase(deaminating)(flavin-containing) (MNXR54910_i), EC 1.4.3.4
   dioxygen + 3-Hydroxykynurenamine <=> NH4(+) + hydrogen peroxide + quinoline-4,8-diol  (intracellular)
   Genes: Rleg_5306 or Rleg_6595

12. 5-Hydroxytryptamine:oxygen oxidoreductase(deaminating)(flavin-containing) (MNXR276_i), EC 1.4.3.21, 1.4.3.22, 1.4.3.4
   H(+) + H2O + serotonin + dioxygen <=> H(+) + (5-hydroxyindol-3-yl)acetaldehyde + NH4(+) + hydrogen peroxide  (intracellular)
   Genes: Rleg_5306 or Rleg_6595

13. 5-Hydroxyindoleacetaldehyde:NAD+ oxidoreductase (MNXR275_i), EC 1.2.1.3
   2 H(+) + NADH(2-) + (5-hydroxyindol-3-yl)acetate <=> (5-hydroxyindol-3-yl)acetaldehyde + H2O + NAD(+)  (intracellular)
   Genes: Rleg_0442 or Rleg_2281 or Rleg_3171 or Rleg_3801 or Rleg_4113 or Rleg_5026 or Rleg_6546 or MetaCyc_GHX2_2310_MONOMER or MetaCyc_GHX2_3843_MONOMER

14. 5-hydroxyindoleacetaldehyde:oxygen oxidoreductase (MNXR274_i), EC 1.2.3.1
   H(+) + (5-hydroxyindol-3-yl)acetate + hydrogen peroxide <=> (5-hydroxyindol-3-yl)acetaldehyde + H2O + dioxygen  (intracellular)
   Genes: Rleg_0442 or Rleg_2281 or Rleg_3171 or Rleg_3801 or Rleg_4113 or Rleg_5026 or Rleg_6546

15. R02670 (MNXR46091_i), EC 1.11.1.21, 1.11.1.6
   2 H(+) + 2 hydrogen peroxide + 2 superoxide + Cinnavalininate <=> 2 3-hydroxyanthranilate + 4 dioxygen  (intracellular)
   Genes: Rleg_1662 or Rleg_4726

16. Tryptamine:oxygen oxidoreductase(deaminating) (MNXR5148_i), EC 1.4.3.21, 1.4.3.22, 1.4.3.4
   H(+) + H2O + dioxygen + tryptaminium <=> H(+) + NH4(+) + hydrogen peroxide + indole-3-acetaldehyde  (intracellular)
   Genes: Rleg_5306 or Rleg_6595

17. Acetyl-CoA:acetyl-CoA C-acetyltransferase (MNXR341_i), EC 2.3.1.16, 2.3.1.9
   CoA + acetoacetyl-CoA(4-) <=> 2 acetyl-CoA(4-)  (intracellular)
   Genes: Rleg_0242 or Rleg_4150 or Rleg_4736 or Rleg_6505

18. R04293 (MNXR4558_i)
   H2O + quinolinate(2-) <=> cis,cis-2-amino-3-(3-oxoprop-1-enyl)but-2-enedioate  (intracellular)

Genes: Rleg_0244, Rleg_3856, Rleg_0257, Rleg_4640, MetaCyc_GHX2_5742_MONOMER, MetaCyc_GHX2_5317_MONOMER, MetaCyc_GHX2_608_MONOMER, MetaCyc_GHX2_1335_MONOMER, MetaCyc_GHX2_1497_MONOMER, MetaCyc_GHX2_4703_MONOMER, Rleg_0242, Rleg_4150, Rleg_4736, Rleg_6505, Rleg_6742, Rleg_1662, Rleg_4726, Rleg_5306, Rleg_6595, Rleg_3970, Rleg_0442, Rleg_2281, Rleg_3171, Rleg_3801, Rleg_4113, Rleg_5026, Rleg_6546, MetaCyc_GHX2_2310_MONOMER, MetaCyc_GHX2_3843_MONOMER, Rleg_1540, Rleg_2784, Rleg_2785, Rleg_6980, Rleg_6981, MetaCyc_GHX2_5879_MONOMER, MetaCyc_GHX2_5881_MONOMER, MetaCyc_GHX2_5880_MONOMER, MetaCyc_GHX2_1557_MONOMER, MetaCyc_GHX2_2814_MONOMER, MetaCyc_GHX2_2815_MONOMER, Rleg_6180, Rleg_6652, MetaCyc_GHX2_6902_MONOMER, MetaCyc_GHX2_6430_MONOMER, MetaCyc_GHX2_5551_MONOMER, MetaCyc_GHX2_4550_MONOMER, Rleg_5502, MetaCyc_GHX2_6224_MONOMER, MetaCyc_GHX2_5546_MONOMER, MetaCyc_GHX2_2377_MONOMER, MetaCyc_GHX2_2581_MONOMER, MetaCyc_GHX2_3869_MONOMER, MetaCyc_GHX2_20_MONOMER